One subsystem of 1334 (emmaatlls/git_repository_emma), a genome-scale metabolic model of an organism or community that the file does not name: 4 reactions and 2 genes.
The model file names no subsystems; reactions are grouped by the subsystem or pathway that their identifiers have in BiGG, VMH, KEGG or MetaCyc, so a group may be only a fragment of its pathway.

1. Alpha-glucuronidase, de-branching xylan
   H2O + Xylan (4 backbone units, 1 glcur side chain) <-> D-Glucuronate + Xylotetraose  (cytosol)

2. Exo-xylosidase
   3 H2O + Xylotetraose <-> 4 D-Xylose  (cytosol)
   Genes: BIPGIN_02457 or BIPGIN_02669

3. Exo-xylosidase
   2 H2O + Xylotriose <-> 3 D-Xylose  (cytosol)
   Genes: BIPGIN_02457 or BIPGIN_02669

4. Exo-xylosidase
   H2O + Xylobiose <-> 2 D-Xylose  (cytosol)
   Genes: BIPGIN_02457 or BIPGIN_02669

Genes: BIPGIN_02457, BIPGIN_02669

Subsystem: Xylan Metabolism